tRNA charging in an organism or community that the file does not name
Subsystem of C_beijerinckii_791 (DriesClose/Validation-PaRMMoSaHN), a genome-scale metabolic model of an organism or community that the file does not name. It holds 20 reactions and 26 genes.

1. L-Tyrosine:tRNA(Tyr) ligase (AMP-forming) (rxn06280_c0), EC 6.1.1.1
   ATP + L-Tyrosine + tRNA(Tyr) <-> PPi + H+ + AMP + L-Tyrosyl-tRNA(Tyr)  (cytosol)
   Genes: HFBJIN_12580 or HFBJIN_23425
   KEGG R02918; MetaNetX MNXR105001

2. L-Alanine:tRNA(Ala) ligase (AMP-forming) (rxn06300_c0), EC 6.1.1.7
   ATP + L-Alanine + tRNA(Ala) <-> PPi + H+ + AMP + L-Alanyl-tRNA  (cytosol)
   Genes: HFBJIN_06240
   KEGG R03038; MetaNetX MNXR107903

3. L-Arginine:tRNA(Arg) ligase (AMP-forming) (rxn06432_c0), EC 6.1.1.19
   ATP + L-Arginine + tRNA(Arg) <-> PPi + H+ + AMP + L-Arginyl-tRNA  (cytosol)
   Genes: HFBJIN_05535
   KEGG R03646; MetaNetX MNXR95950

4. L-Asparagine:tRNA(Asn) ligase (AMP-forming) (rxn06434_c0), EC 6.1.1.22
   ATP + L-Asparagine + tRNA(Asn) <-> PPi + H+ + AMP + Asn-tRNA(Asn)  (cytosol)
   Genes: HFBJIN_00430 or HFBJIN_11055
   KEGG R03648; MetaNetX MNXR96064

5. L-Cysteine:tRNA(Cys) ligase (AMP-forming) (rxn06435_c0), EC 6.1.1.16
   ATP + L-Cysteine + tRNA(Cys) <-> PPi + H+ + AMP + L-Cysteinyl-tRNA(Cys)  (cytosol)
   Genes: HFBJIN_00815
   KEGG R03650; MetaNetX MNXR97018

6. L-Glutamine:tRNA(Gln) ligase (AMP-forming) (rxn06437_c0), EC 6.1.1.18
   ATP + L-Glutamine + tRNA(Gln) <-> PPi + H+ + AMP + Gln-tRNA(Gln)  (cytosol)
   Genes: HFBJIN_07710
   KEGG R03652; MetaNetX MNXR100257

7. Glycine:tRNA(Gly) ligase (AMP-forming) (rxn06438_c0), EC 6.1.1.14
   ATP + Glycine + tRNA(Gly) -> PPi + H+ + AMP + Glycyl-tRNA(Gly)  (cytosol)
   Genes: HFBJIN_00655
   KEGG R03654; MetaNetX MNXR100365

8. L-Histidine:tRNA(His) ligase (AMP-forming) (rxn06439_c0), EC 6.1.1.21
   ATP + L-Histidine + tRNA(His) <-> PPi + H+ + AMP + L-Histidyl-tRNA(His)  (cytosol)
   Genes: HFBJIN_08365 or HFBJIN_16050
   KEGG R03655; MetaNetX MNXR100643

9. L-Isoleucine:tRNA(Ile) ligase (AMP-forming) (rxn06440_c0), EC 6.1.1.5
   ATP + L-Isoleucine + tRNA(Ile) -> PPi + H+ + AMP + L-Isoleucyl-tRNA(Ile)  (cytosol)
   Genes: HFBJIN_00270 or HFBJIN_09210 or HFBJIN_23280
   KEGG R03656; MetaNetX MNXR100820

10. L-Leucine:tRNA(Leu) ligase (AMP-forming) (rxn06441_c0), EC 6.1.1.4
   ATP + L-Leucine + tRNA(Leu) <-> PPi + H+ + AMP + L-Leucyl-tRNA  (cytosol)
   Genes: HFBJIN_23280
   KEGG R03657; MetaNetX MNXR101053

11. L-Methionine:tRNAMet ligase (AMP-forming) (rxn06443_c0), EC 6.1.1.10
   ATP + L-Methionine + tRNA(Met) <-> PPi + H+ + AMP + L-Methionyl-tRNA  (cytosol)
   Genes: HFBJIN_00315
   KEGG R03659; MetaNetX MNXR101488

12. L-Phenylalanine:tRNA(Ala) ligase (AMP-forming) (rxn06444_c0), EC 6.1.1.20
   ATP + L-Phenylalanine + tRNA(Phe) <-> PPi + H+ + AMP + L-Phenylalanyl-tRNA(Phe)  (cytosol)
   Genes: HFBJIN_08515 and HFBJIN_08520
   KEGG R03660; MetaNetX MNXR102634

13. L-Proline:tRNA(Pro) ligase (AMP-forming) (rxn06445_c0), EC 6.1.1.15
   ATP + L-Proline + tRNA(Pro) <-> PPi + 2 H+ + AMP + L-Prolyl-tRNA(Pro)  (cytosol)
   Genes: HFBJIN_00810
   KEGG R03661; MetaNetX MNXR103208

14. L-Serine:tRNA(Ser) ligase (AMP-forming) (rxn06446_c0), EC 6.1.1.11
   ATP + L-Serine + tRNA(Ser) <-> PPi + 2 H+ + AMP + L-Seryl-tRNA(Ser)  (cytosol)
   Genes: HFBJIN_07720
   KEGG R03662; MetaNetX MNXR104350

15. L-Threonine:tRNA(Thr) ligase (AMP-forming) (rxn06447_c0), EC 6.1.1.3
   ATP + L-Threonine + tRNA(Thr) <-> PPi + 2 H+ + AMP + L-Threonyl-tRNA(Thr)  (cytosol)
   Genes: HFBJIN_01475 or HFBJIN_16705
   KEGG R03663; MetaNetX MNXR104848

16. L-Tryptophan -tRNA(Trp) ligase (AMP-forming) (rxn06448_c0), EC 6.1.1.2
   ATP + L-Tryptophan + tRNA(Trp) -> PPi + H+ + AMP + L-Tryptophanyl-tRNA(Trp)  (cytosol)
   Genes: HFBJIN_04450
   KEGG R03664; MetaNetX MNXR104948

17. L-Valine:tRNAVal ligase (AMP-forming) (rxn06449_c0), EC 6.1.1.9
   ATP + L-Valine + tRNA(Val) <-> PPi + H+ + AMP + L-Valyl-tRNA(Val)  (cytosol)
   Genes: HFBJIN_00270 or HFBJIN_09210 or HFBJIN_23280
   KEGG R03665; MetaNetX MNXR105186

18. L-Aspartate:tRNA(Asp) ligase (AMP-forming) (rxn06936_c0), EC 6.1.1.23
   ATP + L-Aspartate + tRNA(Asp) <-> PPi + H+ + AMP + L-Aspartyl-tRNA(Asp)  (cytosol)
   Genes: HFBJIN_08370 or HFBJIN_11055
   KEGG R05577; MetaNetX MNXR96101

19. L-Glutamate:tRNA(Glu) ligase (AMP-forming) (rxn06937_c0), EC 6.1.1.17
   ATP + L-Glutamate + tRNA-Glu -> PPi + H+ + AMP + L-Glutamyl-tRNA-Glu  (cytosol)
   Genes: HFBJIN_07700
   KEGG R05578; MetaNetX MNXR100295

20. Lysyl-tRNA synthetase (rxn08857_c0), EC 6.1.1.6
   ATP + L-Lysine + tRNA(Lys) <-> PPi + H+ + AMP + L-Lysine-tRNA (Lys)  (cytosol)
   Genes: HFBJIN_00630 or HFBJIN_18425
   KEGG R03658; MetaNetX MNXR101264

Genes: HFBJIN_12580, HFBJIN_23425, HFBJIN_06240, HFBJIN_05535, HFBJIN_00430, HFBJIN_11055, HFBJIN_00815, HFBJIN_07710, HFBJIN_00655, HFBJIN_08365, HFBJIN_16050, HFBJIN_00270, HFBJIN_09210, HFBJIN_23280, HFBJIN_00315, HFBJIN_08515, HFBJIN_08520, HFBJIN_00810, HFBJIN_07720, HFBJIN_01475, HFBJIN_16705, HFBJIN_04450, HFBJIN_08370, HFBJIN_07700, HFBJIN_00630, HFBJIN_18425